One subsystem of Path2Models BMID000000140233, a genome-scale metabolic model of Thauera sp. (strain MZ1T): 19 reactions and 27 genes.
The model assigns no subsystems; reactions are grouped by the KEGG pathway of their KEGG reaction, so a group may be only a fragment of its pathway. Arrows are two-way because the pipeline did not curate directions.

1. R02601, EC 4.2.1.-, 4.2.1.80
   H2O + 2-Hydroxy-2,4-pentadienoate <=> 4-hydroxy-2-oxopentanoate  (intracellular)
   Genes: Tmz1t_2077 or MetaCyc_GHEJ_2108_MONOMER or MetaCyc_GHEJ_3032_MONOMER

2. 4-hydroxy-2-oxopentanoate pyruvate-lyase (acetaldehyde-forming), EC 4.1.3.39
   pyruvate + acetaldehyde <=> 4-hydroxy-2-oxopentanoate  (intracellular)
   Genes: Tmz1t_2079 or Tmz1t_3105 or MetaCyc_GHEJ_2110_MONOMER or MetaCyc_GHEJ_3046_MONOMER

3. 3-Methylcatechol:oxygen 2,3-oxidoreductase(decyclizing), EC 1.13.11.-, 1.13.11.2
   H(+) + 2-Hydroxy-6-keto-2,4-heptadienoate <=> 3-methylcatechol + dioxygen  (intracellular)
   Genes: Tmz1t_3093 or Tmz1t_3109 or MetaCyc_GHEJ_3034_MONOMER or MetaCyc_GHEJ_3050_MONOMER

4. 1,2-Dihydroxy-6-methylcyclohexa-3,5-dienecarboxylate:NAD+ oxidoreductase (decarboxylating), EC 1.3.1.68
   1,6-dihydroxy-2-methylcyclohexa-2,4-diene-1-carboxylate + NAD(+) <=> NADH(2-) + 3-methylcatechol + CO(2)  (intracellular)
   Genes: Tmz1t_3099

5. 1,6-dihydroxy-5-methylcyclohexa-2,4-dienecarboxylate:NAD+ oxidoreductase (decarboxylating), EC 1.3.1.-
   H(+) + NAD(+) + 1,2-Dihydroxy-3-methylcyclohexa-3,5-dienecarboxylate <=> H(+) + NADH(2-) + 3-methylcatechol + CO(2)  (intracellular)
   Genes: Tmz1t_3099

6. cis-1,2-Dihydroxy-4-methylcyclohexa-3,5-diene-1-carboxylate:NAD+ oxidoreductase (decarboxylating), EC 1.3.1.67
   H(+) + NADH(2-) + CO(2) + 4-methylcatechol <=> H(+) + cis-1,2-dihydroxy-4-methylcyclohexa-3,5-diene-1-carboxylate + NAD(+)  (intracellular)
   Genes: Tmz1t_3099

7. R05290, EC 1.14.12.-, 1.14.12.10
   H(+) + NADH(2-) + p-toluate + dioxygen <=> cis-1,2-dihydroxy-4-methylcyclohexa-3,5-diene-1-carboxylate + NAD(+)  (intracellular)
   Genes: Tmz1t_3096 or Tmz1t_3097 or Tmz1t_3098

8. R05291, EC 1.14.12.-
   H(+) + p-toluate + dioxygen + NADPH <=> cis-1,2-dihydroxy-4-methylcyclohexa-3,5-diene-1-carboxylate + NADP(+)  (intracellular)
   Genes: Tmz1t_3096 or Tmz1t_3097 or Tmz1t_3098

9. cis-1,2-Dihydroxy-4-methylcyclohexa-3,5-diene-1-carboxylate:NADP+ oxidoreductase (decarboxylating), EC 1.3.1.67
   CO(2) + NADPH + 4-methylcatechol <=> cis-1,2-dihydroxy-4-methylcyclohexa-3,5-diene-1-carboxylate + NADP(+)  (intracellular)
   Genes: Tmz1t_3099

10. acetaldehyde:NAD+ oxidoreductase (CoA-acetylating), EC 1.2.1.10
   H(+) + NADH(2-) + acetyl-CoA(4-) <=> CoA + acetaldehyde + NAD(+)  (intracellular)
   Genes: Tmz1t_2078 or Tmz1t_3106 or MetaCyc_GHEJ_1862_MONOMER or MetaCyc_GHEJ_2923_MONOMER or MetaCyc_GHEJ_3917_MONOMER or MetaCyc_GHEJ_4016_MONOMER or MetaCyc_GHEJ_2109_MONOMER or MetaCyc_GHEJ_3047_MONOMER

11. R05428, EC 1.14.12.-
   H(+) + NADH(2-) + dioxygen + o-toluate <=> 1,6-dihydroxy-2-methylcyclohexa-2,4-diene-1-carboxylate + NAD(+)  (intracellular)
   Genes: Tmz1t_3096 or Tmz1t_3097 or Tmz1t_3098

12. R05665, EC 1.14.12.-, 1.14.12.10
   H(+) + NADH(2-) + dioxygen + m-toluate <=> NAD(+) + 1,2-Dihydroxy-3-methylcyclohexa-3,5-dienecarboxylate  (intracellular)
   Genes: Tmz1t_3096 or Tmz1t_3097 or Tmz1t_3098

13. 2-hydroxy-5-methyl-cis,cis-muconic semialdehyde:NAD+ 6-oxidoreductase, EC 1.2.1.32
   H2O + 2-Hydroxy-5-methyl-cis,cis-muconic semialdehyde + NAD(+) <=> H(+) + H(+) + NADH(2-) + 2-Hydroxy-5-methyl-cis,cis-muconate  (intracellular)
   Genes: Tmz1t_3092

14. 2-Hydroxy-5-methyl-cis,cis-muconate 2-Oxo-5-methyl-cis-muconate isomerase, EC 5.3.2.-
   2-Hydroxy-5-methyl-cis,cis-muconate <=> 5-methyl-2-oxo-3-hexene-1,6-dioate  (intracellular)
   Genes: Tmz1t_3104

15. 2-Oxo-5-methyl-cis-muconate carboxy-lyase, EC 4.1.1.77
   H(+) + 5-methyl-2-oxo-3-hexene-1,6-dioate <=> CO(2) + 2-Hydroxy-cis-hex-2,4-dienoate  (intracellular)
   Genes: Tmz1t_3090

16. 2-Hydroxy-5-methyl-cis,cis-muconic semialdehyde formylhydrolase, EC 3.7.1.9
   H2O + 2-Hydroxy-5-methyl-cis,cis-muconic semialdehyde <=> H(+) + 2-Hydroxy-cis-hex-2,4-dienoate + formate  (intracellular)
   Genes: Tmz1t_3110

17. R05297, EC 4.2.1.132, 4.2.1.80
   2-Hydroxy-cis-hex-2,4-dienoate + H2O <=> 4-hydroxy-2-oxohexanoate  (intracellular)
   Genes: Tmz1t_2077 or MetaCyc_GHEJ_3032_MONOMER

18. R05298, EC 4.1.3.-, 4.1.3.39
   pyruvate + propanal <=> 4-hydroxy-2-oxohexanoate  (intracellular)
   Genes: Tmz1t_2079 or Tmz1t_3105 or MetaCyc_GHEJ_3046_MONOMER

19. 4-Methylcatechol:oxygen 2,3-oxidoreductase(decyclizing), EC 1.13.11.2
   H(+) + 2-Hydroxy-5-methyl-cis,cis-muconic semialdehyde <=> dioxygen + 4-methylcatechol  (intracellular)
   Genes: Tmz1t_3093 or Tmz1t_3109 or MetaCyc_GHEJ_3034_MONOMER or MetaCyc_GHEJ_3050_MONOMER

Genes: Tmz1t_2079, Tmz1t_3105, MetaCyc_GHEJ_2110_MONOMER, MetaCyc_GHEJ_3046_MONOMER, Tmz1t_2077, MetaCyc_GHEJ_2108_MONOMER, MetaCyc_GHEJ_3032_MONOMER, Tmz1t_2078, Tmz1t_3106, MetaCyc_GHEJ_1862_MONOMER, MetaCyc_GHEJ_2923_MONOMER, MetaCyc_GHEJ_3917_MONOMER, MetaCyc_GHEJ_4016_MONOMER, MetaCyc_GHEJ_2109_MONOMER, MetaCyc_GHEJ_3047_MONOMER, Tmz1t_3096, Tmz1t_3097, Tmz1t_3098, Tmz1t_3099, Tmz1t_3093, Tmz1t_3109, MetaCyc_GHEJ_3034_MONOMER, MetaCyc_GHEJ_3050_MONOMER, Tmz1t_3110, Tmz1t_3092, Tmz1t_3104, Tmz1t_3090

Subsystem: Xylene degradation